Ether lipid metabolism in Escherichia coli (strain K12 / MC4100 / BW2952)
Subsystem of Path2Models BMID000000140983, a genome-scale metabolic model of Escherichia coli (strain K12 / MC4100 / BW2952). It holds 4 reactions and 1 gene.
The model assigns no subsystems; reactions are grouped by the KEGG pathway of their KEGG reaction, so a group may be only a fragment of its pathway. Arrows are two-way because the pipeline did not curate directions.

reaction | equation | compartment | EC | gene rule | PMID
MNXR47457_i: Plasmanylcholine 2-acylhydrolase | 1-alkyl-sn-glycero-3-phosphocholine + fatty acid anion <=> 2-acyl-1-alkyl-sn-glycero-3-phosphocholine + H2O | intracellular | 3.1.1.4 | BWG_3499 | -
MNXR7814_i: Acyl-CoA:1-alkyl-sn-glycero-3-phosphocholine O-acyltransferase | 1-alkyl-sn-glycero-3-phosphocholine + acyl-CoA <=> CoA + 2-acyl-1-alkyl-sn-glycero-3-phosphocholine | intracellular | 2.3.1.23, 2.3.1.63 | BWG_3499 | -
MNXR36416_i: Plasmenylethanolamine 2-acylhydrolase | 1-(alk-1-enyl)-sn-glycero-3-phosphoethanolamine + fatty acid anion <=> 1-(alk-1-enyl)-2-acyl-sn-glycero-3-phosphoethanolamine + H2O | intracellular | 3.1.1.4 | BWG_3499 | -
MNXR26371_i: Acyl-CoA:1-alkenylglycerophosphoethanolamine O-acyltransferase | CoA + 1-(alk-1-enyl)-2-acyl-sn-glycero-3-phosphoethanolamine <=> acyl-CoA + 1-(alk-1-enyl)-sn-glycero-3-phosphoethanolamine | intracellular | 2.3.1.121 | BWG_3499 | -